One subsystem of KBase model GCF_000195275.1, a genome-scale metabolic model of Treponema succinifaciens DSM 2489: 3 reactions and 6 genes.
The model file names no subsystems; reactions are grouped by the subsystem or pathway that their identifiers have in BiGG, VMH, KEGG or MetaCyc, so a group may be only a fragment of its pathway.

reaction | equation | compartment | EC | gene rule | PMID
ATP:D-fructose-6-phosphate 1-phosphotransferase | ATP + D-fructose-6-phosphate ⇌ ADP + H+ + D-fructose-1,6-bisphosphate | cytosol | 2.7.1.11 | TRESU_RS11210 and TRESU_RS01740 | -
D-fructose-1,6-bisphosphate D-glyceraldehyde-3-phosphate-lyase (glycerone-phosphate-forming) | D-fructose-1,6-bisphosphate ⇌ Glycerone-phosphate + Glyceraldehyde3-phosphate | cytosol | 4.1.2.13 | TRESU_RS05340 | -
Coenzyme B:coenzyme M:methanophenazine oxidoreductase | H+ + CoM-S-S-CoB + Dihydromethanophenazine → CoM + HTP + Methanophenazine | cytosol | 1.8.98.1 | TRESU_RS06730 or TRESU_RS06735 or TRESU_RS06740 | -

Subsystem: Methane metabolism